Phenylalanine metabolism in Gardnerella vaginalis 1500E
Subsystem of 698957.3 (emmamglass/Gardnerella_Pangenome), a genome-scale metabolic model of Gardnerella vaginalis 1500E. It holds 8 reactions and 10 genes.
The model file names no subsystems; reactions are grouped by the subsystem or pathway that their identifiers have in BiGG, VMH, KEGG or MetaCyc, so a group may be only a fragment of its pathway.
Gene identifiers with a prefix, such as soh:D1869_14870, appear to be sequence matches in KEGG and can belong to other species.

reaction | equation | compartment | EC | gene rule | PMID
rxn04598_c: trans-Cinnamate,NADH:oxygen oxidoreductase (2,3-hydroxylating) | O2 + (E)-Cinnamate + NADH + H+ -> cis-3-(3-Carboxyethenyl)-3,5-cyclohexadiene-1,2-diol + NAD | cytosol | 1.14.12.19 | soh:D1869_14870 | -
rxn04597_c: 3-phenylpropanoate,NADH:oxygen oxidoreductase (2,3-hydroxylating) | Phenylpropanoate + NADH + O2 + H+ -> cis-3-(3-carboxyethyl)-3,5-cyclohexadiene-1,2-diol + NAD | cytosol | 1.14.12.19 | soh:D1869_14870 | -
rxn38254_c: Phenylalanine Transaminase | L-Glutamate + Phenylpyruvate <-> 2-Oxoglutarate + L-Phenylalanine | cytosol | 2.6.1.1, 2.6.1.5, 2.6.1.57 | gva:HMPREF0424_0235 or gva:HMPREF0424_1220 | -
rxn32389_c: 2-phenylacetamide amidohydrolase | 2-Phenylacetamide + H2O + H+ <-> PACT + NH3 | cytosol | 3.5.1.4 | vei:Veis_0353 or lagg:B0E33_10030 | -
rxn30045_c: Phenylacetate-Coa Ligase | ATP + CoA + PACT -> Phenylacetyl-CoA + PPi + AMP + 2 H+ | cytosol | 6.2.1.30 | dwd:DSCW_47150 or dba:Dbac_1405 | -
rxn32711_c: Acetaldehyde Dehydrogenase (Acetylating) | Acetaldehyde + NAD + CoA <-> NADH + Acetyl-CoA + H+ | cytosol | 1.2.1.10 | gva:HMPREF0424_0254 | -
rxn01004_c: Phenylpyruvate keto-enol-isomerase | Phenylpyruvate <-> enol-Phenylpyruvate | cytosol | 5.3.2.1 | tee:Tel_09965 | -
rxn01037_c: N-Benzoylglycine amidohydrolase | Hippurate + H2O <-> Glycine + Benzoate | cytosol | 3.5.1.32 | pch:EY04_03305 | -

Genes: soh:D1869_14870, gva:HMPREF0424_0235, gva:HMPREF0424_1220, vei:Veis_0353, lagg:B0E33_10030, gva:HMPREF0424_0254, dwd:DSCW_47150, dba:Dbac_1405, tee:Tel_09965, pch:EY04_03305